One subsystem of Path2Models BMID000000141400, a genome-scale metabolic model of Lawsonia intracellularis (strain PHE/MN1-00): 12 reactions and 12 genes.
The model assigns no subsystems; reactions are grouped by the KEGG pathway of their KEGG reaction, so a group may be only a fragment of its pathway. Arrows are two-way because the pipeline did not curate directions.

1. ATP:FMN adenylyltransferase, EC 2.7.7.2
   H(+) + ATP + flavin mononucleotide ⇌ diphosphate(3-) + FAD  (intracellular)
   Genes: LI0709 or MetaCyc_GH6E_734_MONOMER

2. GTP 7,8-8,9-dihydrolase (diphosphate-forming), EC 3.5.4.25
   3 H2O + GTP ⇌ 2 H(+) + diphosphate(3-) + formate + 2,5-diamino-4-hydroxy-6-(5-phosphonatoribosylamino)pyrimidine(3-)  (intracellular)
   Genes: LI0155 or MetaCyc_GH6E_162_MONOMER or MetaCyc_GH6E_1134_MONOMER

3. 2,5-Diamino-6-hydroxy-4-(5-phosphoribosylamino)-pyrimidine 2-aminohydrolase, EC 3.5.4.26
   H(+) + H2O + 2,5-diamino-4-hydroxy-6-(5-phosphonatoribosylamino)pyrimidine(3-) ⇌ NH4(+) + 5-amino-6-(5-phospho-D-ribosylamino)uracil  (intracellular)
   Genes: LI0157 or MetaCyc_GH6E_164_MONOMER

4. 5-amino-6-(5-phosphoribitylamino)uracil:NADP+ 1'-oxidoreductase, EC 1.1.1.193
   H(+) + 5-amino-6-(5-phospho-D-ribosylamino)uracil + NADPH ⇌ 5-amino-6-(5-phospho-D-ribitylamino)uracil + NADP(+)  (intracellular)
   Genes: LI0157 or MetaCyc_GH6E_164_MONOMER

5. R07280, EC 3.1.3.-
   5-amino-6-(D-ribitylamino)uracil + phosphate ⇌ 5-amino-6-(5-phospho-D-ribitylamino)uracil + H2O  (intracellular)

6. D-ribulose 5-phosphate formate-lyase (L-3,4-dihydroxybutan-2-one 4-phosphate-forming), EC 4.1.99.12
   H(+) + 1-deoxy-L-glycero-tetrulose 4-phosphate + formate ⇌ D-ribulose 5-phosphate(2-)  (intracellular)
   Genes: LI0155 or MetaCyc_GH6E_162_MONOMER

7. riboflavin-5-phosphate phosphohydrolase (acid optimum), EC 3.1.3.-, 3.1.3.2
   H2O + flavin mononucleotide ⇌ riboflavin + phosphate  (intracellular)
   Genes: LI0438

8. ATP:riboflavin 5'-phosphotransferase, EC 2.7.1.26
   H(+) + flavin mononucleotide + ADP ⇌ riboflavin + ATP  (intracellular)
   Genes: LI0709 or MetaCyc_GH6E_734_MONOMER

9. 6,7-Dimethyl-8-(1-D-ribityl)lumazine:6,7-dimethyl-8-(1-D-ribityl)lumazine 2,3-butanediyltransferase, EC 2.5.1.9
   H(+) + riboflavin + 5-amino-6-(D-ribitylamino)uracil ⇌ H(+) + 2 6,7-dimethyl-8-(1-D-ribityl)lumazine  (intracellular)
   Genes: LI0156 or MetaCyc_GH6E_161_MONOMER or MetaCyc_GH6E_163_MONOMER

10. 5-amino-6-(D-ribitylamino)uracil butanedionetransferase, EC 2.5.1.78, 2.5.1.9
   H(+) + 6,7-dimethyl-8-(1-D-ribityl)lumazine + 2 H2O + phosphate ⇌ H(+) + 1-deoxy-L-glycero-tetrulose 4-phosphate + 5-amino-6-(D-ribitylamino)uracil  (intracellular)
   Genes: LI0154 or MetaCyc_GH6E_161_MONOMER

11. CTP:riboflavin 5'-phosphotransferase, EC 2.7.1.161
   H(+) + CDP + flavin mononucleotide ⇌ riboflavin + CTP(3-)  (intracellular)
   Genes: LI0709

12. GTP 8,9-hydrolase (phosphate-forming), EC 3.5.4.29
   3 H2O + GTP ⇌ 2 H(+) + 2-amino-5-formylamino-6-(1-D-ribosylamino)pyrimidin-4(3H)-one 5'-phosphate + 2 phosphate  (intracellular)
   Genes: MetaCyc_GH6E_1134_MONOMER

Subsystem: Riboflavin metabolism